Transport [c, er] in Saccharomyces cerevisiae S288C
Subsystem of The Consensus Genome-Scale Metabolic Model of Yeast (hongzhonglu/digital_cell_course), a genome-scale metabolic model of Saccharomyces cerevisiae S288C. It holds 28 reactions and 4 genes.

1. 1D-myo-inositol 1-phosphate transport (r_1562)
   1D-myo-inositol 1-phosphate [endoplasmic reticulum] ⇌ 1D-myo-inositol 1-phosphate [cytoplasm]
   MetaNetX MNXR101573

2. ADP transport (r_1645)
   ADP [cytoplasm] ⇌ ADP [endoplasmic reticulum]
   MetaNetX MNXR95484

3. ATP transport (r_1661)
   ATP [cytoplasm] ⇌ ATP [endoplasmic reticulum]
   MetaNetX MNXR96140

4. CO2 transport (r_1691)
   CO2 [cytoplasm] ⇌ CO2 [endoplasmic reticulum]
   MetaNetX MNXR96810

5. coenzyme A transport (r_1698)
   CoA [cytoplasm] ⇌ CoA [endoplasmic reticulum]
   MetaNetX MNXR96815

6. dolichol phosphate transport (r_1748)
   dolichyl phosphate [cytoplasm] ⇌ dolichyl phosphate [endoplasmic reticulum]

7. ergosta-5,6,22,24,(28)-tetraen-3beta-ol transport (r_1754)
   ergosta-5,7,22,24(28)-tetraen-3beta-ol [cytoplasm] ⇌ ergosta-5,7,22,24(28)-tetraen-3beta-ol [endoplasmic reticulum]
   MetaNetX MNXR97951

8. ergosterol transport (r_1758)
   ergosterol [endoplasmic reticulum] ⇌ ergosterol [cytoplasm]
   MetaNetX MNXR97950

9. H+ diffusion (r_1825)
   H+ [cytoplasm] ⇌ H+ [endoplasmic reticulum]
   MetaNetX MNXR100765

10. hexacosanoyl-CoA transport (r_1833)
   hexacosanoyl-CoA [cytoplasm] ⇌ hexacosanoyl-CoA [endoplasmic reticulum]
   MetaNetX MNXR124347

11. mannan transport (r_1932)
   mannan [cytoplasm] ⇌ mannan [endoplasmic reticulum]
   MetaNetX MNXR101396

12. NADP(+) transport (r_1963)
   NADP(+) [cytoplasm] ⇌ NADP(+) [endoplasmic reticulum]
   MetaNetX MNXR101896

13. NADPH transport (r_1964)
   NADPH [cytoplasm] ⇌ NADPH [endoplasmic reticulum]
   MetaNetX MNXR101894

14. O2 transport (r_1977)
   oxygen [cytoplasm] ⇌ oxygen [endoplasmic reticulum]
   MetaNetX MNXR102090

15. palmitoyl-CoA transport (r_1995)
   palmitoyl-CoA [cytoplasm] ⇌ palmitoyl-CoA [endoplasmic reticulum]
   MetaNetX MNXR103046

16. squalene transport (r_2053)
   squalene [cytoplasm] ⇌ squalene [endoplasmic reticulum]
   MetaNetX MNXR104530

17. squalene-2,3-epoxide transport (r_2054)
   (S)-2,3-epoxysqualene [endoplasmic reticulum] ⇌ (S)-2,3-epoxysqualene [cytoplasm]
   MetaNetX MNXR104505

18. tetracosanoyl-CoA transport (r_2063)
   tetracosanoyl-CoA [cytoplasm] ⇌ tetracosanoyl-CoA [endoplasmic reticulum]
   MetaNetX MNXR137463

19. water diffusion (r_2094)
   H2O [cytoplasm] ⇌ H2O [endoplasmic reticulum]
   Genes: AQY2 [YLL052C] or AQY1 [YPR192W]
   MetaNetX MNXR98641

20. long-chain base transport (r_4055)
   long-chain base backbone [endoplasmic reticulum] → long-chain base backbone [cytoplasm]
   Note: pseudo-reaction part of the SLIMEr formalism (PR #112); units in mg/gDWh

21. long-chain base phosphate transport (r_4056)
   long-chain base phosphate backbone [endoplasmic reticulum] → long-chain base phosphate backbone [cytoplasm]
   Note: pseudo-reaction part of the SLIMEr formalism (PR #112); units in mg/gDWh

22. Manganese-transporting ATPase 1 (EC 3.6.3.-) (r_4181)
   ATP [cytoplasm] + H2O [cytoplasm] + Mn(2+) [cytoplasm] ⇌ ADP [cytoplasm] + H+ [cytoplasm] + phosphate [cytoplasm] + Mn(2+) [endoplasmic reticulum]
   Genes: SPF1 [YEL031W]
   Note: added after new annotation (PR #142)

23. Zinc transporter YKE4 (r_4194)
   Zn(2+) [cytoplasm] ⇌ Zn(2+) [endoplasmic reticulum]
   Genes: YKE4 [YIL023C]
   Note: added after new annotation (PR #142)

24. acetate transport (r_4602)
   acetate [cytoplasm] ⇌ acetate [endoplasmic reticulum]
   MetaNetX MNXR95431
   Note: added after Gapfilling (PR #185); rhea:27814; unknown transporter

25. O-phosphoethanolamine transport (r_4606)
   H+ [cytoplasm] + O-phosphoethanolamine [cytoplasm] ⇌ H+ [endoplasmic reticulum] + O-phosphoethanolamine [endoplasmic reticulum]
   MetaNetX MNXR135002
   Note: added after Gapfilling (PR #185); seed:rxn05716; unknown transporter

26. UMP transport (r_4616)
   UMP [cytoplasm] ⇌ UMP [endoplasmic reticulum]
   MetaNetX MNXR105127
   Note: added after Gapfilling (PR #185); rhea:27926; unknown transporter

27. glutathione transport (r_4618)
   glutathione [cytoplasm] ⇌ glutathione [endoplasmic reticulum]
   MetaNetX MNXR100449
   Note: added after Gapfilling (PR #185); seed:rxn08677; unknown transporter

28. UDP-D-glucose transport (r_4627)
   UDP-D-glucose [cytoplasm] ⇌ UDP-D-glucose [endoplasmic reticulum]
   MetaNetX MNXR105071
   Note: added after Gapfilling (PR #185); seed:rxn09353; unknown transporter